GCA_001077535.2 (dienerlab/2026_strain_course): mycolyl-arabinogalactan-peptidoglycan complex biosynthesis
Organism: an organism or community that the file does not name
3 reactions and 1 gene.

1. UDPglucose 4-epimerase, EC 5.1.3.2
   UDP-glucose <-> UDP-galactose  (cytosol)
   Genes: CP011968_1_2675

2. UDP-N-acetyl-D-glucosamine 4-epimerase, EC 5.1.3.7
   UDP-N-acetylglucosamine <-> UDP-N-acetyl-D-galactosamine  (cytosol)
   Genes: CP011968_1_2675

3. dTDPglucose 4-epimerase, EC 5.1.3.2
   dTDPglucose <-> dTDP-galactose  (cytosol)
   Genes: CP011968_1_2675